One subsystem of AGORA2 Salmonella enterica subsp enterica serovar Agona str 22 H 04, a genome-scale metabolic model of Salmonella enterica subsp enterica serovar Agona str 22 H 04, version 2.01: 15 reactions and 18 genes.

reaction | equation | compartment | EC | gene rule | PMID
3,4-Dihydroxy-2-butanone-4-phosphate synthase | D-ribulose 5-phosphate(2-) => 3,4-dihydroxy-2-butanone 4-phosphate + Formate + proton | cytosol | 4.1.99.12 | 1265618.3.4422_6.peg | -
riboflavin synthase | 4-(1-D-Ribitylamino)-5-aminouracil + 3,4-dihydroxy-2-butanone 4-phosphate => 6,7-Dimethyl-8-(1-D-ribityl)lumazine + 2 Water + hydrogenphosphate | cytosol | 2.5.1.9 | 1265618.3.750_8.peg | -
riboflavin synthase | 2 6,7-Dimethyl-8-(1-D-ribityl)lumazine => 4-(1-D-Ribitylamino)-5-aminouracil + Riboflavin | cytosol | 2.5.1.9 | 1265618.3.578_10.peg | -
CTP:riboflavin 5-phosphotransferase | CTP + Riboflavin <=> CDP + FMN + proton | cytosol | - | WP_000706466.1 | -
Acid Phosphatase (FMN) | FMN + Water => hydrogenphosphate + Riboflavin | cytosol | 3.1.3.2 | WP_000217910.1 or WP_000985574.1 | -
Riboflavin Kinase | ATP + Riboflavin => ADP + FMN + proton | cytosol | 2.7.1.26 | 1265618.3.1917_19_17.peg | -
FMN Adenylyltransferase | ATP + FMN + proton => Flavin adenine dinucleotide oxidized + Diphosphate | cytosol | 2.7.7.2 | 1265618.3.1917_19_17.peg | -
diaminohydroxyphosphoribosylaminopryrimidine deaminase (25drapp) | 2,5-Diamino-6-(ribosylamino)-4-(3H)-pyrimidinone 5-phosphate + Water + proton => 5-Amino-6-(5-phosphoribosylamino)uracil + Ammonium | cytosol | 3.5.4.26 | 1265618.3.749_2_5.peg | -
5-amino-6-(5-phosphoribosylamino)uracil reductase | 5-Amino-6-(5-phosphoribosylamino)uracil + proton + Nicotinamide adenine dinucleotide phosphate - reduced => 5-Amino-6-(5-phosphoribitylamino)uracil + Nicotinamide adenine dinucleotide phosphate | cytosol | 1.1.1.193 | 1265618.3.749_2_5.peg | -
pyrimidine phosphatase | 5-Amino-6-(5-phosphoribitylamino)uracil + Water => 4-(1-D-Ribitylamino)-5-aminouracil + hydrogenphosphate | cytosol | 3.1.3.- | WP_000830109.1 | -
Ferroxidase | 4 Fe2+ + 4 proton + O2 => 4 Fe3+ + 2 Water | cytosol | 1.16.3.1 | SA22_RS24300 | -
GTP cyclohydrolase II | GTP + 3 Water => 2,5-Diamino-6-hydroxy-4-(5-phosphoribosylamino)-pyrimidine + Formate + 2 proton + Diphosphate | cytosol | 3.5.4.25 | 1265618.3.2525.peg | -
diaminohydroxyphosphoribosylaminopyrimidine deaminase | 2,5-Diamino-6-hydroxy-4-(5-phosphoribosylamino)-pyrimidine + Water + proton => 5-Amino-6-(5-phosphoribosylamino)uracil + Ammonium | cytosol | 3.5.4.26 | SA22_RS10280 and SA22_RS10280 | -
GTP diphosphokinase | ATP + GTP => AMP + Guanosine 3-diphosphate 5-triphosphate + proton | cytosol | 2.7.6.5 | SA22_RS07650 or SA22_RS13080 | -
5-Nucleotidase (dTMP) | Water + NMN => hydrogenphosphate + N-Ribosylnicotinamide | cytosol | 3.1.3.35, 3.1.3.5, 3.1.3.89 | (SA22_RS23860 or SA22_RS10660 or SA22_RS15730) or SA22_RS17685 | -

Subsystem: Vitamin B2 metabolism